Streptomycin biosynthesis in Brachyspira pilosicoli B2904
Subsystem of Path2Models BMID000000142415, a genome-scale metabolic model of Brachyspira pilosicoli B2904. It holds 6 reactions and 6 genes.
The model assigns no subsystems; reactions are grouped by the KEGG pathway of their KEGG reaction, so a group may be only a fragment of its pathway. Arrows are two-way because the pipeline did not curate directions.

reaction | equation | compartment | EC | gene rule | PMID
ATP:D-glucose 6-phosphotransferase | H(+) + beta-D-glucose 6-phosphate(2-) + ADP ⇌ ATP + D-glucopyranose | intracellular | 2.7.1.1, 2.7.1.2 | B2904_orf2275 | -
1D-myo-Inositol 3-phosphate phosphohydrolase | H2O + 1D-myo-inositol 3-phosphate(2-) ⇌ myo-inositol + phosphate | intracellular | 3.1.3.25 | B2904_orf885 | -
dTDP-4-dehydro-6-deoxy-D-glucose 3,5-epimerase | dTDP-4-dehydro-6-deoxy-L-mannose(2-) ⇌ dTDP-4-dehydro-6-deoxy-alpha-D-glucose | intracellular | 5.1.3.13 | B2904_orf117 | -
dTDPglucose 4,6-hydro-lyase | H2O + dTDP-4-dehydro-6-deoxy-alpha-D-glucose ⇌ dTDP-alpha-D-glucose | intracellular | 4.2.1.46 | B2904_orf2569 | -
dTTP:alpha-D-glucose-1-phosphate thymidylyltransferase | H(+) + diphosphate(3-) + dTDP-alpha-D-glucose ⇌ H(+) + dTTP(3-) + alpha-D-glucose 1-phosphate(2-) | intracellular | 2.7.7.24, 2.7.7.33 | B2904_orf2229 | -
alpha-D-Glucose 1-phosphate 1,6-phosphomutase | beta-D-glucose 6-phosphate(2-) ⇌ alpha-D-glucose 1-phosphate(2-) | intracellular | 5.4.2.2, 5.4.2.5 | B2904_orf2626 | -